Pathway: Metabolic pathways - Eremothecium gossypii (part 3 of 7)
KEGG pathway ago01100
Organism: Eremothecium gossypii (Eukaryotes > Fungi > Ascomycetes > Saccharomycetes)
Derived from the reference map by orthology, which does not show that the pathway is active here.

Tryptophan biosynthesis, chorismate => tryptophan (module M00023, complete in this genome):
(2) Anthranilate <=> N-(5-Phospho-D-ribosyl)anthranilate. N-(5-Phospho-D-ribosyl)anthranilate + Diphosphate <=> Anthranilate + 5-Phospho-alpha-D-ribose 1-diphosphate (R01073, EC 2.4.2.18). Catalysed by anthranilate phosphoribosyltransferase: AGOS_AER239W.
(3) N-(5-Phospho-D-ribosyl)anthranilate <=> 1-(2-Carboxyphenylamino)-1-deoxy-D-ribulose 5-phosphate (R03509, EC 5.3.1.24). Catalysed by phosphoribosylanthranilate isomerase: AGOS_AER014W.
(4) 1-(2-Carboxyphenylamino)-1-deoxy-D-ribulose 5-phosphate <=> Indoleglycerol phosphate. 1-(2-Carboxyphenylamino)-1-deoxy-D-ribulose 5-phosphate <=> Indoleglycerol phosphate + CO2 + H2O (R03508, EC 4.1.1.48). Catalysed by anthranilate synthase / indole-3-glycerol phosphate synthase: AGOS_AER446W.
(5) Indoleglycerol phosphate <=> L-Tryptophan. L-Serine + Indoleglycerol phosphate <=> L-Tryptophan + D-Glyceraldehyde 3-phosphate + H2O (R02722, EC 4.2.1.20). Catalysed by tryptophan synthase: AGOS_AFR485C.

De novo pyrimidine biosynthesis, glutamine (+ PRPP) => UMP (module M00051, complete in this genome):
(1) L-Glutamine <=> Carbamoyl phosphate. 2 ATP + L-Glutamine + HCO3- + H2O <=> 2 ADP + Orthophosphate + L-Glutamate + Carbamoyl phosphate (R00575, EC 6.3.5.5). Catalysed by carbamoyl-phosphate synthase large subunit: AGOS_ABR157W; carbamoyl-phosphate synthase small subunit: AGOS_AFR534W; carbamoyl-phosphate synthase / aspartate carbamoyltransferase: AGOS_ACR263C.
(2) Carbamoyl phosphate <=> N-Carbamoyl-L-aspartate. Carbamoyl phosphate + L-Aspartate <=> Orthophosphate + N-Carbamoyl-L-aspartate (R01397, EC 2.1.3.2). Catalysed by carbamoyl-phosphate synthase / aspartate carbamoyltransferase: AGOS_ACR263C.
(3) N-Carbamoyl-L-aspartate <=> (S)-Dihydroorotate. (S)-Dihydroorotate + H2O <=> N-Carbamoyl-L-aspartate (R01993, EC 3.5.2.3). Catalysed by dihydroorotase: AGOS_AER098W.
(4) (S)-Dihydroorotate <=> Orotate. (S)-Dihydroorotate + Quinone <=> Orotate + Hydroquinone (R01868, EC 1.3.5.2). Catalysed by dihydroorotate dehydrogenase: AGOS_ACL035C.
(5) Orotate + 5-Phospho-alpha-D-ribose 1-diphosphate <=> Orotidine 5'-phosphate. Orotidine 5'-phosphate + Diphosphate <=> Orotate + 5-Phospho-alpha-D-ribose 1-diphosphate (R01870, EC 2.4.2.10). Catalysed by orotate phosphoribosyltransferase: AGOS_AER290C.
(6) Orotidine 5'-phosphate <=> UMP. Orotidine 5'-phosphate <=> UMP + CO2 (R00965, EC 4.1.1.23). Catalysed by orotidine-5'-phosphate decarboxylase: AGOS_AEL059W.

Glyoxylate cycle (module M00012, complete in this genome):
(1) Acetyl-CoA + Oxaloacetate <=> Citrate. Reaction R00351 (AGOS_AAR004C, AGOS_AGR002W), as in step 1 of module M00009.
(2) Citrate <=> cis-Aconitate. Reaction R01325 (AGOS_ADL032W), as in step 2 of module M00009.
(3) cis-Aconitate <=> Isocitrate. Reaction R01900 (AGOS_ADL032W), as in step 2 of module M00009.
(4) Isocitrate <=> Glyoxylate. Isocitrate <=> Succinate + Glyoxylate (R00479, EC 4.1.3.1). Catalysed by isocitrate/methylisocitrate lyase: AGOS_ADL066C, AGOS_AGL057W.
(5) Acetyl-CoA + Glyoxylate <=> (S)-Malate. (S)-Malate + CoA <=> Acetyl-CoA + H2O + Glyoxylate (R00472, EC 2.3.3.9). Catalysed by malate synthase: AGOS_ACR268C.
(6) (S)-Malate <=> Oxaloacetate. Reaction R00342 (AGOS_ADL164C, AGOS_ADR152C, AGOS_ADR252W), as in step 10 of module M00009.

Pyrimidine deoxyribonucleotide biosynthesis, UDP => dTTP (module M00938, complete in this genome):
(1) UDP <=> dUDP. Reaction R02018 (AGOS_ACR155W, AGOS_ADL057W, AGOS_AAL136C), as in step 7 of module M00053.
(2) dUDP <=> dUTP. Reaction R02331 (AGOS_ABR096C), as in step 8 of module M00053.
(3) dUTP <=> dUMP. dUTP + H2O <=> dUMP + Diphosphate (R02100, EC 3.6.1.23). Catalysed by dUTP diphosphatase: AGOS_AGR249C.
(4) dUMP <=> dTMP. dUMP + 5,10-Methylenetetrahydrofolate <=> Dihydrofolate + dTMP (R02101, EC 2.1.1.45). Catalysed by thymidylate synthase: AGOS_ADR219C.
(5) dTMP <=> dTDP. ATP + dTMP <=> ADP + dTDP (R02094, EC 2.7.4.9). Catalysed by dTMP kinase: AGOS_AFR369W.
(6) dTDP <=> dTTP. ATP + dTDP <=> ADP + dTTP (R02093, EC 2.7.4.6). Catalysed by nucleoside-diphosphate kinase: AGOS_ABR096C.

Thiamine biosynthesis, pyridoxal-5P => TMP/thiamine/TPP (module M00898, complete in this genome):
(1) Glycine + NAD+ <=> ADP-5-ethyl-4-methylthiazole-2-carboxylate. NAD+ + Glycine + [Protein]-L-cysteine <=> ADP-5-ethyl-4-methylthiazole-2-carboxylate + Nicotinamide + [Protein]-dehydroalanine + 3 H2O (R10685, EC 2.4.2.60). Catalysed by cysteine-dependent adenosine diphosphate thiazole synthase: AGOS_AAL137W.
(2) ADP-5-ethyl-4-methylthiazole-2-carboxylate <=> 2-(2-Carboxy-4-methylthiazol-5-yl)ethyl phosphate. Reaction R10711. No gene is listed for this step.
(3) New starting compound: Pyridoxal phosphate <=> 4-Amino-2-methyl-5-(phosphooxymethyl)pyrimidine. Pyridoxal phosphate + L-Histidine <=> 4-Amino-2-methyl-5-(phosphooxymethyl)pyrimidine (R10686). Catalysed by pyrimidine precursor biosynthesis enzyme: AGOS_AER451W.
(4) 4-Amino-2-methyl-5-(phosphooxymethyl)pyrimidine <=> 4-Amino-5-hydroxymethyl-2-methylpyrimidine diphosphate. ATP + 4-Amino-2-methyl-5-(phosphooxymethyl)pyrimidine <=> ADP + 4-Amino-5-hydroxymethyl-2-methylpyrimidine diphosphate (R04509, EC 2.7.4.7). Catalysed by hydroxymethylpyrimidine/phosphomethylpyrimidine kinase / thiaminase: AGOS_AER226W.
(5) 4-Amino-5-hydroxymethyl-2-methylpyrimidine diphosphate + 2-(2-Carboxy-4-methylthiazol-5-yl)ethyl phosphate <=> Thiamin monophosphate. 4-Amino-5-hydroxymethyl-2-methylpyrimidine diphosphate + 2-(2-Carboxy-4-methylthiazol-5-yl)ethyl phosphate <=> Thiamin monophosphate + Diphosphate + CO2 (R10712, EC 2.5.1.3). Catalysed by thiamine-phosphate diphosphorylase / hydroxyethylthiazole kinase: AGOS_AFL110C.
(6) Thiamin monophosphate <=> Thiamine. Thiamin monophosphate + H2O <=> Thiamine + Orthophosphate (R02135, EC 3.1.3.1, 3.1.3.2). Catalysed by alkaline phosphatase: AGOS_AGL260W; acid phosphatase: AGOS_ADR238C; low molecular weight phosphotyrosine protein phosphatase: AGOS_ADL365W.
(7) Thiamine <=> Thiamin diphosphate. ATP + Thiamine <=> AMP + Thiamin diphosphate (R00619, EC 2.7.6.2). Catalysed by thiamine pyrophosphokinase: AGOS_AFR387C.

Ornithine biosynthesis, glutamate => ornithine (module M00028, complete in this genome):
(1) L-Glutamate <=> N-Acetyl-L-glutamate. Acetyl-CoA + L-Glutamate <=> CoA + N-Acetyl-L-glutamate (R00259, EC 2.3.1.1). Catalysed by amino-acid N-acetyltransferase: AGOS_ADR120C; glutamate N-acetyltransferase / amino-acid N-acetyltransferase: AGOS_ADR138C.
(2) N-Acetyl-L-glutamate <=> N-Acetyl-L-glutamate 5-phosphate. ATP + N-Acetyl-L-glutamate <=> ADP + N-Acetyl-L-glutamate 5-phosphate (R02649, EC 2.7.2.8). Catalysed by N-acetyl-gamma-glutamyl-phosphate reductase / acetylglutamate kinase: AGOS_ADL062W.
(3) N-Acetyl-L-glutamate 5-phosphate <=> N-Acetyl-L-glutamate 5-semialdehyde. N-Acetyl-L-glutamate 5-semialdehyde + Orthophosphate + NADP+ <=> N-Acetyl-L-glutamate 5-phosphate + NADPH + H+ (R03443, EC 1.2.1.38). Catalysed by N-acetyl-gamma-glutamyl-phosphate reductase / acetylglutamate kinase: AGOS_ADL062W.
(4) N-Acetyl-L-glutamate 5-semialdehyde <=> N-Acetylornithine. N-Acetylornithine + 2-Oxoglutarate <=> N-Acetyl-L-glutamate 5-semialdehyde + L-Glutamate (R02283, EC 2.6.1.11). Catalysed by acetylornithine aminotransferase: AGOS_ADL191W.
(5) N-Acetylornithine <=> L-Ornithine. N-Acetylornithine + L-Glutamate <=> L-Ornithine + N-Acetyl-L-glutamate (R02282, EC 2.3.1.35). Catalysed by glutamate N-acetyltransferase / amino-acid N-acetyltransferase: AGOS_ADR138C.

Guanine ribonucleotide biosynthesis, IMP => GDP,GTP (module M00050, complete in this genome):
(1) IMP <=> Xanthosine 5'-phosphate. IMP + NAD+ + H2O <=> Xanthosine 5'-phosphate + NADH + H+ (R01130, EC 1.1.1.205). Catalysed by IMP dehydrogenase: AGOS_AER117W.
(2) Xanthosine 5'-phosphate <=> GMP. ATP + Xanthosine 5'-phosphate + Ammonia <=> AMP + Diphosphate + GMP (R01230, EC 6.3.5.2). Catalysed by GMP synthase (glutamine-hydrolysing): AGOS_AER350W. Alternatively: ATP + Xanthosine 5'-phosphate + L-Glutamine + H2O <=> AMP + Diphosphate + GMP + L-Glutamate (R01231, EC 6.3.5.2). Catalysed by GMP synthase (glutamine-hydrolysing): AGOS_AER350W.
(3) GMP <=> GDP. ATP + GMP <=> ADP + GDP (R00332, EC 2.7.4.8). Catalysed by guanylate kinase: AGOS_AER309W.
(4) GDP <=> GTP. ATP + GDP <=> ADP + GTP (R00330, EC 2.7.4.6). Catalysed by nucleoside-diphosphate kinase: AGOS_ABR096C.

Pyrimidine ribonucleotide biosynthesis, UMP => UDP/UTP,CDP/CTP (module M00052, complete in this genome):
(1) UMP <=> UDP. ATP + UMP <=> ADP + UDP (R00158, EC 2.7.4.14). Catalysed by UMP-CMP kinase: AGOS_ACR170C.
(2) UDP <=> UTP. ATP + UDP <=> ADP + UTP (R00156, EC 2.7.4.6). Catalysed by nucleoside-diphosphate kinase: AGOS_ABR096C.
(3) UTP <=> CTP. ATP + UTP + Ammonia <=> ADP + Orthophosphate + CTP (R00571, EC 6.3.4.2). Catalysed by CTP synthase: AGOS_AGL320C. Alternatively: ATP + UTP + L-Glutamine + H2O <=> ADP + Orthophosphate + CTP + L-Glutamate (R00573, EC 6.3.4.2). Catalysed by CTP synthase: AGOS_AGL320C.
(4) CTP <=> CDP. ATP + CDP <=> ADP + CTP (R00570, EC 2.7.4.6). Catalysed by nucleoside-diphosphate kinase: AGOS_ABR096C.

C1-unit interconversion, eukaryotes (module M00141, complete in this genome):
(1) Tetrahydrofolate <=> 5,10-Methylenetetrahydrofolate. 5,10-Methylenetetrahydrofolate + Glycine + H2O <=> Tetrahydrofolate + L-Serine (R00945, EC 2.1.2.1). Catalysed by glycine hydroxymethyltransferase: AGOS_ACR215C, AGOS_AEL188W.
(2) 5,10-Methylenetetrahydrofolate <=> 5,10-Methenyltetrahydrofolate. 5,10-Methylenetetrahydrofolate + NADP+ <=> 5,10-Methenyltetrahydrofolate + NADPH (R01220, EC 1.5.1.5). Catalysed by methylenetetrahydrofolate dehydrogenase (NADP+) / methenyltetrahydrofolate cyclohydrolase / formyltetrahydrofolate synthetase: AGOS_ACL121C, AGOS_AER178W. Alternatively: 5,10-Methylenetetrahydrofolate + NAD+ <=> 5,10-Methenyltetrahydrofolate + NADH (R01218, EC 1.5.1.15). Catalysed by methylenetetrahydrofolate dehydrogenase (NAD+): AGOS_ADR214W.
(3) 5,10-Methenyltetrahydrofolate <=> 10-Formyltetrahydrofolate. 5,10-Methenyltetrahydrofolate + H2O <=> 10-Formyltetrahydrofolate + H+ (R01655, EC 3.5.4.9). Catalysed by methylenetetrahydrofolate dehydrogenase (NADP+) / methenyltetrahydrofolate cyclohydrolase / formyltetrahydrofolate synthetase: AGOS_ACL121C, AGOS_AER178W.
(4) 10-Formyltetrahydrofolate <=> Tetrahydrofolate. Tetrahydrofolate + Formate + ATP <=> ADP + Orthophosphate + 10-Formyltetrahydrofolate (R00943, EC 6.3.4.3). Catalysed by methylenetetrahydrofolate dehydrogenase (NADP+) / methenyltetrahydrofolate cyclohydrolase / formyltetrahydrofolate synthetase: AGOS_ACL121C, AGOS_AER178W.

Coenzyme A biosynthesis, pantothenate => CoA (module M00120, complete in this genome):
(1) Pantothenate <=> D-4'-Phosphopantothenate. ATP + Pantothenate <=> ADP + D-4'-Phosphopantothenate (R03018, EC 2.7.1.33). Catalysed by type II pantothenate kinase: AGOS_AFR729C.
(2) D-4'-Phosphopantothenate <=> (R)-4'-Phosphopantothenoyl-L-cysteine. ATP + D-4'-Phosphopantothenate + L-Cysteine <=> AMP + Diphosphate + (R)-4'-Phosphopantothenoyl-L-cysteine (R04230, EC 6.3.2.51). Catalysed by phosphopantothenate---cysteine ligase (ATP): AGOS_AGR391W.
(3) (R)-4'-Phosphopantothenoyl-L-cysteine <=> Pantetheine 4'-phosphate. (R)-4'-Phosphopantothenoyl-L-cysteine <=> Pantetheine 4'-phosphate + CO2 (R03269, EC 4.1.1.36). Catalysed by phosphopantothenoylcysteine decarboxylase: AGOS_ADR156C.
(4) Pantetheine 4'-phosphate <=> Dephospho-CoA. ATP + Pantetheine 4'-phosphate <=> Diphosphate + Dephospho-CoA (R03035, EC 2.7.7.3). Catalysed by pantetheine-phosphate adenylyltransferase: AGOS_AGL356C.
(5) Dephospho-CoA <=> CoA. ATP + Dephospho-CoA <=> ADP + CoA (R00130, EC 2.7.1.24). Catalysed by dephospho-CoA kinase: AGOS_AGL110C.

N-glycan precursor trimming (module M00073, complete in this genome):
(1) (Glc)3 (GlcNAc)2 (Man)9 (Asn)1 <=> (Glc)2 (GlcNAc)2 (Man)9 (Asn)1. H2O + G00009 <=> beta-D-Glucose + G00171 (R05979, EC 3.2.1.106). Catalysed by mannosyl-oligosaccharide glucosidase: AGOS_AFR483C.
(2) (Glc)2 (GlcNAc)2 (Man)9 (Asn)1 <=> (Glc)1 (GlcNAc)2 (Man)9 (Asn)1. H2O + G00171 <=> D-Glucose + G00010 (R05980, EC 3.2.1.207). Catalysed by mannosyl-oligosaccharide alpha-1,3-glucosidase: AGOS_AAR173C.
(3) (Glc)1 (GlcNAc)2 (Man)9 (Asn)1 <=> (GlcNAc)2 (Man)9 (Asn)1. H2O + G00010 <=> D-Glucose + G00011 (R05981, EC 3.2.1.207). Catalysed by mannosyl-oligosaccharide alpha-1,3-glucosidase: AGOS_AAR173C.
(4) (GlcNAc)2 (Man)9 (Asn)1 <=> (GlcNAc)2 (Man)8 (Asn)1. H2O + G00011 <=> D-Mannose + G10694 (R06722, EC 3.2.1.209). Catalysed by endoplasmic reticulum Man9GlcNAc2 1,2-alpha-mannosidase: AGOS_AER165W.
(5) (GlcNAc)2 (Man)8 (Asn)1 <=> (GlcNAc)2 (Man)5 (Asn)1. G10694 + 3 H2O <=> G00012 + 3 D-Mannose (R12479, EC 3.2.1.113). Catalysed by mannosyl-oligosaccharide alpha-1,2-mannosidase: AGOS_ACR213W.

Pantothenate biosynthesis, 2-oxoisovalerate/spermine => pantothenate (module M00913, complete in this genome):
(1) 3-Methyl-2-oxobutanoic acid <=> 2-Dehydropantoate. 5,10-Methylenetetrahydrofolate + 3-Methyl-2-oxobutanoic acid + H2O <=> Tetrahydrofolate + 2-Dehydropantoate (R01226, EC 2.1.2.11). Catalysed by 3-methyl-2-oxobutanoate hydroxymethyltransferase: AGOS_ABR186W.
(2) 2-Dehydropantoate <=> (R)-Pantoate. (R)-Pantoate + NADP+ <=> 2-Dehydropantoate + NADPH + H+ (R02472, EC 1.1.1.169). Catalysed by 2-dehydropantoate 2-reductase: AGOS_AAL044C.
(3) New starting compound: Spermine <=> 3-Aminopropanal. Spermine + Oxygen + H2O <=> Spermidine + 3-Aminopropanal + Hydrogen peroxide (R09076, EC 1.5.3.17). Catalysed by polyamine oxidase: AGOS_ABR057W.
(4) 3-Aminopropanal <=> beta-Alanine. 3-Aminopropanal + NAD+ + H2O <=> beta-Alanine + NADH + H+ (R00904, EC 1.2.1.3). Catalysed by aldehyde dehydrogenase (NAD+): AGOS_ACL044W, AGOS_ADR417W, AGOS_AFL201W.
(5) (R)-Pantoate + beta-Alanine <=> Pantothenate. ATP + (R)-Pantoate + beta-Alanine <=> AMP + Diphosphate + Pantothenate (R02473, EC 6.3.2.1). Catalysed by pantoate--beta-alanine ligase: AGOS_AFR282W.

Adenine ribonucleotide biosynthesis, IMP => ADP,ATP (module M00049, complete in this genome):
(1) IMP <=> N6-(1,2-Dicarboxyethyl)-AMP. GTP + IMP + L-Aspartate <=> GDP + Orthophosphate + N6-(1,2-Dicarboxyethyl)-AMP (R01135, EC 6.3.4.4). Catalysed by adenylosuccinate synthase: AGOS_ABL186W.
(2) N6-(1,2-Dicarboxyethyl)-AMP <=> AMP. N6-(1,2-Dicarboxyethyl)-AMP <=> Fumarate + AMP (R01083, EC 4.3.2.2). Catalysed by adenylosuccinate lyase: AGOS_ABL006C.
(3) AMP => ADP. ATP + AMP <=> 2 ADP (R00127, EC 2.7.4.3). Catalysed by adenylate kinase: AGOS_AGR187W; adenylate kinase: AGOS_ACL150W. Alternatively: Nucleoside triphosphate + AMP <=> NDP + ADP (R00333, EC 2.7.4.10). Catalysed by nucleoside-triphosphate--adenylate kinase: AGOS_AGR115C.
(4) ADP <=> ATP. ATP + NDP <=> ADP + Nucleoside triphosphate (R00331, EC 2.7.4.6). Catalysed by nucleoside-diphosphate kinase: AGOS_ABR096C.

Assimilatory sulfate reduction, sulfate => H2S (module M00176, complete in this genome):
(1) Sulfate <=> Adenylyl sulfate. ATP + Sulfate <=> Diphosphate + Adenylyl sulfate (R00529, EC 2.7.7.4). Catalysed by sulfate adenylyltransferase: AGOS_AGR322W.
(2) Adenylyl sulfate <=> 3'-Phosphoadenylyl sulfate. ATP + Adenylyl sulfate <=> ADP + 3'-Phosphoadenylyl sulfate (R00509, EC 2.7.1.25). Catalysed by adenylylsulfate kinase: AGOS_ABR001W.
(3) 3'-Phosphoadenylyl sulfate <=> Sulfite. Thioredoxin + 3'-Phosphoadenylyl sulfate <=> Thioredoxin disulfide + Sulfite + Adenosine 3',5'-bisphosphate (R02021, EC 1.8.4.8). Catalysed by phosphoadenosine phosphosulfate reductase: AGOS_AEL259W.
(4) Sulfite <=> Hydrogen sulfide. Hydrogen sulfide + 3 NADP+ + 3 H2O <=> Sulfite + 3 NADPH + 3 H+ (R00858, EC 1.8.1.2). Catalysed by sulfite reductase (NADPH) flavoprotein alpha-component: AGOS_AGR237C; sulfite reductase (NADPH) hemoprotein beta-component: AGOS_ABL077W.

Leucine biosynthesis, 2-oxoisovalerate => 2-oxoisocaproate (module M00432, complete in this genome):
(1) 3-Methyl-2-oxobutanoic acid + Acetyl-CoA <=> alpha-Isopropylmalate. alpha-Isopropylmalate + CoA <=> Acetyl-CoA + 3-Methyl-2-oxobutanoic acid + H2O (R01213, EC 2.3.3.13). Catalysed by 2-isopropylmalate synthase: AGOS_ADL015C, AGOS_AFL229W.
(2) alpha-Isopropylmalate => (2R,3S)-3-Isopropylmalate. alpha-Isopropylmalate <=> 2-Isopropylmaleate + H2O (R03968, EC 4.2.1.33). Catalysed by 3-isopropylmalate dehydratase: AGOS_AGR169W. Then: (2R,3S)-3-Isopropylmalate <=> 2-Isopropylmaleate + H2O (R04001, EC 4.2.1.33). Catalysed by 3-isopropylmalate dehydratase: AGOS_AGR169W.
(3) (2R,3S)-3-Isopropylmalate <=> 4-Methyl-2-oxopentanoate. (2R,3S)-3-Isopropylmalate + NAD+ <=> (2S)-2-Isopropyl-3-oxosuccinate + NADH + H+ (R04426, EC 1.1.1.85). Catalysed by 3-isopropylmalate dehydrogenase: AGOS_AAL012C. Then: 4-Methyl-2-oxopentanoate + CO2 <=> (2S)-2-Isopropyl-3-oxosuccinate (R01652). Non-enzymatic.

Fatty acid biosynthesis, initiation (module M00082, complete in this genome):
(1) Acetyl-CoA <=> Malonyl-CoA. ATP + Acetyl-CoA + HCO3- <=> ADP + Orthophosphate + Malonyl-CoA (R00742, EC 6.4.1.2). Catalysed by acetyl-CoA carboxylase / biotin carboxylase 1: AGOS_AAR071W.
(2) Malonyl-CoA <=> Malonyl-[acyl-carrier protein]. Malonyl-CoA + Acyl-carrier protein <=> CoA + Malonyl-[acyl-carrier protein] (R01626, EC 2.3.1.39, 2.3.1.86). Catalysed by [acyl-carrier-protein] S-malonyltransferase: AGOS_ACR108C; fatty acid synthase subunit beta, fungi type: AGOS_AER085C.
(3) From the substrate of step 1: Acetyl-CoA <=> Acetyl-[acyl-carrier protein]. Acetyl-CoA + Acyl-carrier protein <=> CoA + Acetyl-[acyl-carrier protein] (R01624, EC 2.3.1.86). Catalysed by fatty acid synthase subunit beta, fungi type: AGOS_AER085C.
(4) Acetyl-[acyl-carrier protein] + Malonyl-[acyl-carrier protein] <=> Acetoacetyl-[acp]. Reaction R04355 (AGOS_AFL138W, AGOS_ADL072C), as in step 1 of module M00083.

Ceramide biosynthesis (module M00094, complete in this genome):
(1) Palmitoyl-CoA + L-Serine <=> 3-Dehydrosphinganine. Palmitoyl-CoA + L-Serine <=> 3-Dehydrosphinganine + CoA + CO2 (R01281, EC 2.3.1.50). Catalysed by serine palmitoyltransferase: AGOS_ABR145C, AGOS_AGR127C.
(2) 3-Dehydrosphinganine <=> Sphinganine. Sphinganine + NADP+ <=> 3-Dehydrosphinganine + NADPH + H+ (R02978, EC 1.1.1.102). Catalysed by 3-dehydrosphinganine reductase: AGOS_AEL164C.
(3) Sphinganine <=> Dihydroceramide. Acyl-CoA + Sphinganine <=> CoA + Dihydroceramide (R06517, EC 2.3.1.297). Catalysed by very-long-chain ceramide synthase: AGOS_ABR009W, AGOS_ADL206W.
(4) Dihydroceramide <=> N-Acylsphingosine. Dihydroceramide + 2 Ferrocytochrome b5 + Oxygen + 2 H+ <=> N-Acylsphingosine + 2 Ferricytochrome b5 + 2 H2O (R06519, EC 1.14.19.17). Catalysed by sphingolipid 4-desaturase/C4-monooxygenase: AGOS_AGR025W.

UDP-GlcNAc biosynthesis, eukaryotes, Fru-6P => UDP-GlcNAc (module M00892, complete in this genome):
(1) D-Fructose 6-phosphate <=> D-Glucosamine 6-phosphate. L-Glutamine + D-Fructose 6-phosphate <=> L-Glutamate + D-Glucosamine 6-phosphate (R00768, EC 2.6.1.16). Catalysed by glutamine---fructose-6-phosphate transaminase (isomerizing): AGOS_ABL036C.
(2) D-Glucosamine 6-phosphate <=> N-Acetyl-D-glucosamine 6-phosphate. Acetyl-CoA + D-Glucosamine 6-phosphate <=> CoA + N-Acetyl-D-glucosamine 6-phosphate (R02058, EC 2.3.1.4). Catalysed by glucosamine-phosphate N-acetyltransferase: AGOS_AFR510W.
(3) N-Acetyl-D-glucosamine 6-phosphate <=> N-Acetyl-alpha-D-glucosamine 1-phosphate (R08193, EC 5.4.2.3). Catalysed by phosphoacetylglucosamine mutase: AGOS_ACR015W.
(4) N-Acetyl-alpha-D-glucosamine 1-phosphate <=> UDP-N-acetyl-alpha-D-glucosamine. UTP + N-Acetyl-alpha-D-glucosamine 1-phosphate <=> Diphosphate + UDP-N-acetyl-alpha-D-glucosamine (R00416, EC 2.7.7.23). Catalysed by UDP-N-acetylglucosamine/UDP-N-acetylgalactosamine diphosphorylase: AGOS_AFL192C.

Proline metabolism (module M00972, complete in this genome):
(1) L-Ornithine <=> L-Glutamate 5-semialdehyde. L-Ornithine + 2-Oxoglutarate <=> L-Glutamate 5-semialdehyde + L-Glutamate (R00667, EC 2.6.1.13). Catalysed by ornithine--oxo-acid transaminase: AGOS_AER123W.
(2) L-Glutamate 5-semialdehyde <=> (S)-1-Pyrroline-5-carboxylate. L-Glutamate 5-semialdehyde <=> (S)-1-Pyrroline-5-carboxylate + H2O (R03314). Non-enzymatic.
(3) (S)-1-Pyrroline-5-carboxylate <=> L-Proline. L-Proline + NAD+ <=> (S)-1-Pyrroline-5-carboxylate + NADH + H+ (R01248, EC 1.5.1.2). Catalysed by pyrroline-5-carboxylate reductase: AGOS_ABR168W. Alternatively: L-Proline + NADP+ <=> (S)-1-Pyrroline-5-carboxylate + NADPH + H+ (R01251, EC 1.5.1.2). Catalysed by pyrroline-5-carboxylate reductase: AGOS_ABR168W.
(4) L-Proline <=> (S)-1-Pyrroline-5-carboxylate. L-Proline + Quinone <=> (S)-1-Pyrroline-5-carboxylate + Hydroquinone (R01253, EC 1.5.5.2). Catalysed by proline dehydrogenase: AGOS_AGL165W.

Serine biosynthesis, glycerate-3P => serine (module M00020, complete in this genome):
(1) 3-Phospho-D-glycerate <=> 3-Phosphonooxypyruvate. 3-Phospho-D-glycerate + NAD+ <=> 3-Phosphonooxypyruvate + NADH + H+ (R01513, EC 1.1.1.95). Catalysed by D-3-phosphoglycerate dehydrogenase / 2-oxoglutarate reductase: AGOS_ACL032C.
(2) 3-Phosphonooxypyruvate <=> O-Phospho-L-serine. O-Phospho-L-serine + 2-Oxoglutarate <=> 3-Phosphonooxypyruvate + L-Glutamate (R04173, EC 2.6.1.52). Catalysed by phosphoserine aminotransferase: AGOS_AGR288W.
(3) O-Phospho-L-serine <=> L-Serine. O-Phospho-L-serine + H2O <=> L-Serine + Orthophosphate (R00582, EC 3.1.3.3). Catalysed by phosphoserine phosphatase: AGOS_ACL130C.

Phenylalanine biosynthesis, chorismate => phenylpyruvate => phenylalanine (module M00024, complete in this genome):
(1) Chorismate <=> Prephenate (R01715, EC 5.4.99.5). Catalysed by chorismate mutase: AGOS_ADL326W.
(2) Prephenate <=> Phenylpyruvate. Prephenate <=> Phenylpyruvate + H2O + CO2 (R01373, EC 4.2.1.51). Catalysed by prephenate dehydratase: AGOS_ADL180C.
(3) Phenylpyruvate <=> L-Phenylalanine. L-Phenylalanine + 2-Oxoglutarate <=> Phenylpyruvate + L-Glutamate (R00694, EC 2.6.1.1, 2.6.1.5, 2.6.1.57, 2.6.1.9). Catalysed by histidinol-phosphate aminotransferase: AGOS_ADL249W; aromatic amino acid aminotransferase I / 2-aminoadipate transaminase: AGOS_AFR548C, AGOS_AGR167W; aspartate aminotransferase, cytoplasmic: AGOS_AFR211C; aspartate aminotransferase, mitochondrial: AGOS_ABL038W.

Tyrosine biosynthesis, chorismate => HPP => tyrosine (module M00025, complete in this genome):
(1) Chorismate <=> Prephenate. Reaction R01715 (AGOS_ADL326W), as in step 1 of module M00024.
(2) Prephenate <=> 3-(4-Hydroxyphenyl)pyruvate. Prephenate + NADP+ <=> 3-(4-Hydroxyphenyl)pyruvate + CO2 + NADPH + H+ (R01730, EC 1.3.1.13). Catalysed by prephenate dehydrogenase (NADP+): AGOS_AGR219W.
(3) 3-(4-Hydroxyphenyl)pyruvate <=> L-Tyrosine. L-Tyrosine + 2-Oxoglutarate <=> 3-(4-Hydroxyphenyl)pyruvate + L-Glutamate (R00734, EC 2.6.1.1, 2.6.1.5, 2.6.1.57, 2.6.1.9). Catalysed by histidinol-phosphate aminotransferase: AGOS_ADL249W; aromatic amino acid aminotransferase I / 2-aminoadipate transaminase: AGOS_AFR548C, AGOS_AGR167W; aspartate aminotransferase, cytoplasmic: AGOS_AFR211C; aspartate aminotransferase, mitochondrial: AGOS_ABL038W.

C10-C20 isoprenoid biosynthesis, non-plant eukaryotes (module M00367, complete in this genome):
(1) Dimethylallyl diphosphate + Isopentenyl diphosphate <=> Geranyl diphosphate. Dimethylallyl diphosphate + Isopentenyl diphosphate <=> Diphosphate + Geranyl diphosphate (R01658, EC 2.5.1.1). Catalysed by farnesyl diphosphate synthase: AGOS_AEL122W; geranylgeranyl diphosphate synthase, type III: AGOS_AEL238C.
(2) Geranyl diphosphate + Isopentenyl diphosphate <=> trans,trans-Farnesyl diphosphate. Geranyl diphosphate + Isopentenyl diphosphate <=> Diphosphate + trans,trans-Farnesyl diphosphate (R02003, EC 2.5.1.10). Catalysed by farnesyl diphosphate synthase: AGOS_AEL122W; geranylgeranyl diphosphate synthase, type III: AGOS_AEL238C.
(3) trans,trans-Farnesyl diphosphate + Isopentenyl diphosphate <=> Geranylgeranyl diphosphate. trans,trans-Farnesyl diphosphate + Isopentenyl diphosphate <=> Diphosphate + Geranylgeranyl diphosphate (R02061, EC 2.5.1.29). Catalysed by geranylgeranyl diphosphate synthase, type III: AGOS_AEL238C.

Proline biosynthesis, glutamate => proline (module M00015, complete in this genome):
(1) L-Glutamate <=> L-Glutamyl 5-phosphate. ATP + L-Glutamate <=> ADP + L-Glutamyl 5-phosphate (R00239, EC 2.7.2.11). Catalysed by glutamate 5-kinase: AGOS_AAL061C.
(2) L-Glutamyl 5-phosphate <=> L-Glutamate 5-semialdehyde. L-Glutamate 5-semialdehyde + Orthophosphate + NADP+ <=> L-Glutamyl 5-phosphate + NADPH + H+ (R03313, EC 1.2.1.41). Catalysed by glutamate-5-semialdehyde dehydrogenase: AGOS_ADR351C.
(3) L-Glutamate 5-semialdehyde <=> (S)-1-Pyrroline-5-carboxylate. L-Glutamate 5-semialdehyde <=> (S)-1-Pyrroline-5-carboxylate + H2O (R03314). Non-enzymatic.
(4) (S)-1-Pyrroline-5-carboxylate <=> L-Proline. Reaction R01251 (AGOS_ABR168W), as in step 3 of module M00972.

UDP-Glc biosynthesis, Glc => UDP-Glc (module M00549, complete in this genome):
(1) alpha-D-Glucose <=> alpha-D-Glucose 6-phosphate. Reaction R01786 (AGOS_AER143W, AGOS_AFR279C, AGOS_AFR716C), as in step 1 of module M00001.
(2) alpha-D-Glucose 6-phosphate <=> D-Glucose 1-phosphate. D-Glucose 1-phosphate <=> alpha-D-Glucose 6-phosphate (R00959, EC 5.4.2.2). Catalysed by phosphoglucomutase: AGOS_ABL029W, AGOS_ABL126W.
(3) D-Glucose 1-phosphate <=> UDP-glucose. UTP + D-Glucose 1-phosphate <=> Diphosphate + UDP-glucose (R00289, EC 2.7.7.9). Catalysed by UTP--glucose-1-phosphate uridylyltransferase: AGOS_AGL082W.

Phosphatidylcholine (PC) biosynthesis, choline => PC (module M00090, complete in this genome):
(1) Choline <=> Choline phosphate. ATP + Choline <=> ADP + Choline phosphate (R01021, EC 2.7.1.32). Catalysed by choline kinase: AGOS_AGL199C.
(2) Choline phosphate <=> CDP-choline. CTP + Choline phosphate <=> Diphosphate + CDP-choline (R01890, EC 2.7.7.15). Catalysed by choline-phosphate cytidylyltransferase: AGOS_ACL118C.
(3) CDP-choline <=> Phosphatidylcholine. CDP-choline + 1,2-Diacyl-sn-glycerol <=> CMP + Phosphatidylcholine (R01321, EC 2.7.8.2). Catalysed by diacylglycerol cholinephosphotransferase: AGOS_AGR344W.

Phosphatidylcholine (PC) biosynthesis, PE => PC (module M00091, complete in this genome):
(1) Phosphatidylethanolamine <=> Phosphatidyl-N-methylethanolamine. S-Adenosyl-L-methionine + Phosphatidylethanolamine <=> S-Adenosyl-L-homocysteine + Phosphatidyl-N-methylethanolamine (R02056, EC 2.1.1.17). Catalysed by phosphatidylethanolamine/phosphatidyl-N-methylethanolamine N-methyltransferase: AGOS_AFR431C; phosphatidylethanolamine N-methyltransferase: AGOS_AFR110C.
(2) Phosphatidyl-N-methylethanolamine <=> Phosphatidyl-N-dimethylethanolamine. S-Adenosyl-L-methionine + Phosphatidyl-N-methylethanolamine <=> S-Adenosyl-L-homocysteine + Phosphatidyl-N-dimethylethanolamine (R03424, EC 2.1.1.71). Catalysed by phosphatidylethanolamine/phosphatidyl-N-methylethanolamine N-methyltransferase: AGOS_AFR431C.
(3) Phosphatidyl-N-dimethylethanolamine <=> Phosphatidylcholine. S-Adenosyl-L-methionine + Phosphatidyl-N-dimethylethanolamine <=> S-Adenosyl-L-homocysteine + Phosphatidylcholine (R01320, EC 2.1.1.71). Catalysed by phosphatidylethanolamine/phosphatidyl-N-methylethanolamine N-methyltransferase: AGOS_AFR431C.

Phosphatidylethanolamine (PE) biosynthesis, PA => PS => PE (module M00093, complete in this genome):
(1) Phosphatidate <=> CDP-diacylglycerol. CTP + Phosphatidate <=> Diphosphate + CDP-diacylglycerol (R01799, EC 2.7.7.41). Catalysed by phosphatidate cytidylyltransferase: AGOS_AEL084W.
(2) CDP-diacylglycerol <=> Phosphatidylserine. CDP-diacylglycerol + L-Serine <=> CMP + Phosphatidylserine (R01800, EC 2.7.8.8). Catalysed by CDP-diacylglycerol---serine O-phosphatidyltransferase: AGOS_AER357C.
(3) Phosphatidylserine <=> Phosphatidylethanolamine. Phosphatidylserine <=> Phosphatidylethanolamine + CO2 (R02055, EC 4.1.1.65). Catalysed by phosphatidylserine decarboxylase: AGOS_AAL131C, AGOS_AFR022C.

Arginine biosynthesis, ornithine => arginine (module M00844, complete in this genome):
(1) Carbamoyl phosphate + L-Ornithine <=> L-Citrulline. Carbamoyl phosphate + L-Ornithine <=> Orthophosphate + L-Citrulline (R01398, EC 2.1.3.3). Catalysed by ornithine carbamoyltransferase: AGOS_AFR098W.
(2) L-Citrulline + L-Aspartate <=> N-(L-Arginino)succinate. ATP + L-Citrulline + L-Aspartate <=> AMP + Diphosphate + N-(L-Arginino)succinate (R01954, EC 6.3.4.5). Catalysed by argininosuccinate synthase: AGOS_AER230C.
(3) N-(L-Arginino)succinate <=> L-Arginine + Fumarate. N-(L-Arginino)succinate <=> Fumarate + L-Arginine (R01086, EC 4.3.2.1). Catalysed by argininosuccinate lyase: AGOS_AEL019W.

Glycogen biosynthesis, glucose-1P => glycogen/starch (module M00854, complete in this genome):
(1) D-Glucose 1-phosphate <=> UDP-glucose. Reaction R00289 (AGOS_AGL082W), as in step 3 of module M00549.
(2) UDP-glucose <=> Amylose. UDP-glucose + Amylose <=> UDP + Amylose (R00292, EC 2.4.1.11). Catalysed by glycogen synthase: AGOS_AAR008W; glycogenin: AGOS_ACR254C.
(3) From the substrate of step 1: D-Glucose 1-phosphate <=> ADP-glucose. Reaction R00948. No gene is listed for this step.
(4) ADP-glucose <=> Amylose. Reaction R02421. No gene is listed for this step.
(5) Amylose <=> Starch (R02110, EC 2.4.1.18). Catalysed by 1,4-alpha-glucan branching enzyme: AGOS_AEL044W.

GDP-Man biosynthesis, Man => GDP-Man (module M01015, complete in this genome):
(1) D-Mannose <=> D-Mannose 6-phosphate. ATP + D-Mannose <=> ADP + D-Mannose 6-phosphate (R01326, EC 2.7.1.1). Catalysed by hexokinase: AGOS_AER143W, AGOS_AFR279C, AGOS_AFR716C.
(2) D-Mannose 6-phosphate <=> D-Mannose 1-phosphate (R01818, EC 5.4.2.8). Catalysed by phosphomannomutase: AGOS_ABR236W.
(3) D-Mannose 1-phosphate <=> GDP-mannose. GTP + D-Mannose 1-phosphate <=> Diphosphate + GDP-mannose (R00885, EC 2.7.7.13). Catalysed by mannose-1-phosphate guanylyltransferase: AGOS_AFR599W.

Polyamine biosynthesis, arginine => ornithine => putrescine (module M00134, complete in this genome):
(1) L-Arginine <=> L-Ornithine. L-Arginine + H2O <=> L-Ornithine + Urea (R00551, EC 3.5.3.1). Catalysed by arginase: AGOS_AGR225C.
(2) L-Ornithine <=> Putrescine. L-Ornithine <=> Putrescine + CO2 (R00670, EC 4.1.1.17). Catalysed by ornithine decarboxylase: AGOS_AER087C.

Cysteine biosynthesis, homocysteine + serine => cysteine (module M00338, complete in this genome):
(1) L-Serine + L-Homocysteine <=> L-Cystathionine. L-Serine + L-Homocysteine <=> L-Cystathionine + H2O (R01290, EC 4.2.1.22). Catalysed by cystathionine beta-synthase: AGOS_AGR012C.
(2) L-Cystathionine <=> L-Cysteine. L-Cystathionine + H2O <=> L-Cysteine + Ammonia + 2-Oxobutanoate (R01001, EC 4.4.1.1). Catalysed by cystathionine gamma-lyase: AGOS_AEL341W.

Glycogen degradation, glycogen => glucose-6P (module M00855, complete in this genome):
(1) Starch <=> D-Glucose 1-phosphate. Starch + Orthophosphate <=> Amylose + D-Glucose 1-phosphate (R02111, EC 2.4.1.1). Catalysed by glycogen phosphorylase: AGOS_AFR547W; glycogen debranching enzyme: AGOS_AEL276C.
(2) D-Glucose 1-phosphate <=> D-Glucose 6-phosphate (R08639, EC 5.4.2.2). Catalysed by phosphoglucomutase: AGOS_ABL029W, AGOS_ABL126W.

Lipoic acid biosynthesis, eukaryotes, octanoyl-ACP => dihydrolipoyl-H (module M00882, complete in this genome):
(1) Octanoyl-[acp] <=> [Glycine cleavage system H]-N6-octanoyl-L-lysine. Octanoyl-[acp] + Glycine cleavage system H <=> [Glycine cleavage system H]-N6-octanoyl-L-lysine + Acyl-carrier protein (R12428, EC 2.3.1.181). Catalysed by lipoyl(octanoyl) transferase 2: AGOS_AGL107W.
(2) [Glycine cleavage system H]-N6-octanoyl-L-lysine <=> Dihydrolipoylprotein. [Glycine cleavage system H]-N6-octanoyl-L-lysine + [Fe-S] cluster scaffold protein carrying a [4Fe-4S]2+ cluster + 2 S-Adenosyl-L-methionine + 2 Reduced [2Fe-2S] ferredoxin + 8 H+ <=> Dihydrolipoylprotein + [Fe-S] cluster scaffold protein + 2 Hydrogen sulfide + 4 Fe2+ + 2 L-Methionine + 2 5'-Deoxyadenosine + 2 Oxidized [2Fe-2S] ferredoxin (R12424, EC 2.8.1.8). Catalysed by lipoyl synthase: AGOS_AGR231C.

Lipoic acid biosynthesis, octanoyl-CoA => dihydrolipoyl-E2 (module M00884, complete in this genome):
(1) Octanoyl-CoA <=> [Lipoyl-carrier protein E2]-N6-octanoyl-L-lysine. Octanoyl-CoA + Lipoyl-carrier protein E2 <=> [Lipoyl-carrier protein E2]-N6-octanoyl-L-lysine + CoA (R12431, EC 2.3.1.-). Catalysed by octanoyl-CoA:protein transferase: AGOS_AFR609C.
